output_orthofinder_from_ec042 (PaulineGHG/aucomana): 3-hydroxypropanoate/4-hydroxybutanate cycle
Organism: an organism or community that the file does not name
7 reactions and 11 genes.

1. acetyl-CoA acetyltransferase (ACETYL-COA-ACETYLTRANSFER-RXN)
   2 acetyl-CoA <-> coenzyme A + acetoacetyl-CoA  (cytosol)
   Genes: (UTI89_C4430) or (UTI89_C2506) or (UTI89_C2626)

2. fatty oxidation complex subunit alpha [includes: enoyl-CoA hydratase; delta(3)-cis-delta(2)-trans-enoyl-CoA isomerase; 3-hydroxyacyl-CoA dehydrogenase; 3 hydroxybutyryl-CoA epimerase] (RXN-11662)
   (S)-3-hydroxybutanoyl-CoA + NAD+ <-> acetoacetyl-CoA + NADH + H+  (cytosol)
   Genes: (UTI89_C2625) or (UTI89_C4431)

3. methylmalonyl-CoA mutase (METHYLMALONYL-COA-MUT-RXN)
   (R)-methylmalonyl-CoA <-> succinyl-CoA  (cytosol)
   Genes: UTI89_C3303

4. (S)-3-hydroxybutanoyl-CoA dehydrogenase (RXN-11667)
   (S)-3-hydroxybutanoyl-CoA <-> H2O + crotonyl-CoA  (cytosol)
   Genes: UTI89_C2625

5. carbonic anhydrase 2 (RXN0-5224)
   hydrogencarbonate + H+ <-> CO2 + H2O  (cytosol)
   Genes: UTI89_C0139

6. biotin carboxylase (acetyl-CoA carboxylase subunit A) (BIOTIN-CARBOXYL-RXN)
   a [biotin carboxyl-carrier-protein dimer]-N6-biotinyl-L-lysine + hydrogencarbonate + ATP -> phosphate + a [carboxyl-carrier protein dimer]-N6-carboxybiotinyl-L-lysine + ADP + H+  (cytosol)
   Genes: UTI89_C3689

7. acetyl-coenzyme A carboxylase carboxyl transferase subunit alpha (RXN0-5055)
   acetyl-CoA + a [carboxyl-carrier protein dimer]-N6-carboxybiotinyl-L-lysine -> malonyl-CoA + a [biotin carboxyl-carrier-protein dimer]-N6-biotinyl-L-lysine  (cytosol)
   Genes: (UTI89_C2604) or (UTI89_C2601) or (UTI89_C0200) or (UTI89_C3689)

Genes: UTI89_C4430, UTI89_C2506, UTI89_C2626, UTI89_C3689, UTI89_C3303, UTI89_C2625, UTI89_C4431, UTI89_C2604, UTI89_C2601, UTI89_C0200, UTI89_C0139